A KEGG organism pathway
Organism: Stenotrophomonas sp. Pemsol (Prokaryotes > Bacteria > other Gammaproteobacteria > Stenotrophomonas)
Genes are placed on KEGG's reference pathway by orthology. The organism may not use every step.
Only part of this genome's gene assignments is listed here.

## Reaction sequence 1
1. L-Aspartate => 4-Phospho-L-aspartate. ATP + L-Aspartate <=> ADP + 4-Phospho-L-aspartate (R00480, EC 2.7.2.4). Catalysed by bifunctional aspartokinase / homoserine dehydrogenase 1: PEM_07205; bifunctional diaminopimelate decarboxylase / aspartate kinase: lysA (PEM_03540).
2. 4-Phospho-L-aspartate => L-Aspartate 4-semialdehyde. L-Aspartate 4-semialdehyde + Orthophosphate + NADP+ <=> 4-Phospho-L-aspartate + NADPH + H+ (R02291, EC 1.2.1.11). Catalysed by aspartate-semialdehyde dehydrogenase: PEM_11675.
3. L-Aspartate 4-semialdehyde <=> L-Homoserine. L-Homoserine + NAD+ <=> L-Aspartate 4-semialdehyde + NADH + H+ (R01773, EC 1.1.1.3). Catalysed by homoserine dehydrogenase: PEM_12680; bifunctional aspartokinase / homoserine dehydrogenase 1: PEM_07205. Alternatively: L-Homoserine + NADP+ <=> L-Aspartate 4-semialdehyde + NADPH + H+ (R01775, EC 1.1.1.3). Catalysed by homoserine dehydrogenase: PEM_12680; bifunctional aspartokinase / homoserine dehydrogenase 1: PEM_07205.
4. L-Homoserine => O-Phospho-L-homoserine. ATP + L-Homoserine <=> ADP + O-Phospho-L-homoserine (R01771, EC 2.7.1.39). Catalysed by homoserine kinase: PEM_07210.
5. O-Phospho-L-homoserine => L-Threonine. O-Phospho-L-homoserine + H2O <=> L-Threonine + Orthophosphate (R01466, EC 4.2.3.1). Catalysed by threonine synthase: PEM_07215.

## Reaction sequence 2
1. Choline => Betaine aldehyde. Choline + Acceptor <=> Betaine aldehyde + Reduced acceptor (R01025, EC 1.1.99.1). Catalysed by choline dehydrogenase: betA (PEM_07570).
2. Betaine aldehyde => Betaine. Betaine aldehyde + NAD+ + H2O <=> Betaine + NADH + 2 H+ (R02565, EC 1.2.1.8). Catalysed by betaine-aldehyde dehydrogenase: PEM_07575. Alternatively: Betaine aldehyde + NADP+ + H2O <=> Betaine + NADPH + 2 H+ (R02566, EC 1.2.1.8). Catalysed by betaine-aldehyde dehydrogenase: PEM_07575.

## Reaction sequence 3
1. Glycine + Lipoylprotein <=> [Protein]-S8-aminomethyldihydrolipoyllysine + CO2 (R03425, EC 1.4.4.2). Catalysed by glycine cleavage system P protein (glycine dehydrogenase): PEM_12430.
2. [Protein]-S8-aminomethyldihydrolipoyllysine + Tetrahydrofolate <=> Dihydrolipoylprotein + 5,10-Methylenetetrahydrofolate + Ammonia (R04125, EC 2.1.2.10). Catalysed by glycine cleavage system T protein (aminomethyltransferase): gcvT (PEM_12805).
3. Dihydrolipoylprotein => Lipoylprotein. Dihydrolipoylprotein + NAD+ <=> Lipoylprotein + NADH + H+ (R03815, EC 1.8.1.4). Catalysed by dihydrolipoyl dehydrogenase: lpdA (PEM_11185), lpdA (PEM_15165).
4. From the substrate of step 2: Glycine + Tetrahydrofolate => Ammonia + 5,10-Methylenetetrahydrofolate. Glycine + Tetrahydrofolate + NAD+ <=> 5,10-Methylenetetrahydrofolate + Ammonia + CO2 + NADH + H+ (R01221, EC 1.4.1.27). Catalysed by glycine cleavage system P protein (glycine dehydrogenase): PEM_12430; dihydrolipoyl dehydrogenase: lpdA; glycine cleavage system T protein (aminomethyltransferase): gcvT; glycine cleavage system H protein: gcvH (PEM_12800).

## Reaction sequence 4
1. L-Serine + L-Homocysteine => L-Cystathionine. L-Serine + L-Homocysteine <=> L-Cystathionine + H2O (R01290, EC 4.2.1.22). Catalysed by cystathionine beta-synthase: PEM_00980.
2. L-Cystathionine <=> L-Cysteine. L-Cystathionine + H2O <=> L-Cysteine + Ammonia + 2-Oxobutanoate (R01001, EC 4.4.1.1). Catalysed by cystathionine gamma-lyase: PEM_00985.

## Reaction sequence 5 (genes listed for only part of it)
1. 3-Phospho-D-glycerate <=> 3-Phosphonooxypyruvate. 3-Phospho-D-glycerate + NAD+ <=> 3-Phosphonooxypyruvate + NADH + H+ (R01513, EC 1.1.1.95). Catalysed by D-3-phosphoglycerate dehydrogenase / 2-oxoglutarate reductase: PEM_07385.
2. 3-Phosphonooxypyruvate <=> O-Phospho-L-serine. O-Phospho-L-serine + 2-Oxoglutarate <=> 3-Phosphonooxypyruvate + L-Glutamate (R04173, EC 2.6.1.52). Catalysed by phosphoserine aminotransferase: PEM_10720.
3. O-Phospho-L-serine => L-Serine. Reaction R00582.

## Further reactions
  Glycine <=> L-Serine. 5,10-Methylenetetrahydrofolate + Glycine + H2O <=> Tetrahydrofolate + L-Serine (R00945, EC 2.1.2.1). Catalysed by glycine hydroxymethyltransferase: glyA (PEM_01390).
  L-Serine => Pyruvate. L-Serine <=> Pyruvate + Ammonia (R00220, EC 4.3.1.17). Catalysed by L-serine dehydratase: PEM_12670.
  Glycine <=> L-2-Amino-3-oxobutanoic acid. Acetyl-CoA + Glycine <=> CoA + L-2-Amino-3-oxobutanoic acid (R00371, EC 2.3.1.29). Catalysed by glycine C-acetyltransferase: kbl (PEM_02575).
  L-Threonine => L-2-Amino-3-oxobutanoic acid. L-Threonine + NAD+ <=> L-2-Amino-3-oxobutanoic acid + NADH + H+ (R01465, EC 1.1.1.103). Catalysed by threonine 3-dehydrogenase: PEM_02585.
  L-Serine <=> D-Serine (R00589, EC 5.1.1.10). Catalysed by amino-acid racemase: PEM_16345.
  L-Serine => L-Cysteine. L-Serine + Hydrogen sulfide <=> L-Cysteine + H2O (R00891, EC 4.2.1.22). Catalysed by cystathionine beta-synthase: PEM_00980.
  L-Serine => Phosphatidylserine. CDP-diacylglycerol + L-Serine <=> CMP + Phosphatidylserine (R01800, EC 2.7.8.8). Catalysed by CDP-diacylglycerol---serine O-phosphatidyltransferase: pssA (PEM_01170), PEM_10370.
  L-Serine => L-Tryptophan. L-Serine + Indoleglycerol phosphate <=> L-Tryptophan + D-Glyceraldehyde 3-phosphate + H2O (R02722, EC 4.2.1.20). Catalysed by tryptophan synthase alpha chain: PEM_11610.
  D-Glycerate <=> Hydroxypyruvate. D-Glycerate + NAD+ <=> Hydroxypyruvate + NADH + H+ (R01388, EC 1.1.1.81). Catalysed by glyoxylate/hydroxypyruvate/2-ketogluconate reductase: PEM_11680.
  D-Glycerate <=> Hydroxypyruvate. D-Glycerate + NADP+ <=> Hydroxypyruvate + NADPH + H+ (R01392, EC 1.1.1.79, 1.1.1.81). Catalysed by glyoxylate/hydroxypyruvate/2-ketogluconate reductase: PEM_11680.
  D-Glycerate => 3-Phospho-D-glycerate. ATP + D-Glycerate <=> ADP + 3-Phospho-D-glycerate (R01514, EC 2.7.1.31). Catalysed by D-glycerate 3-kinase: PEM_12605.
  2-Phospho-D-glycerate <=> 3-Phospho-D-glycerate (R01518, EC 5.4.2.11). Catalysed by 2,3-bisphosphoglycerate-dependent phosphoglycerate mutase: PEM_04475.

This pathway is Glycine, serine and threonine metabolism - Stenotrophomonas sp. Pemsol.
KEGG pathway steo00260
Class: Metabolism > Amino acid metabolism

Serine is derived from 3-phospho-D-glycerate, an intermediate of glycolysis, and glycine is derived from serine. Threonine is an essential amino acid, which animals cannot synthesize. In bacteria and plants, threonine is derived from aspartate.

## Modules complete in this genome
  Cysteine biosynthesis, homocysteine + serine => cysteine (M00338)
  Threonine biosynthesis, aspartate => homoserine => threonine (M00018)
  Betaine biosynthesis, choline => betaine (M00555)
  Glycine cleavage system (M00621)
